Pathway: Metabolic pathways - Actinotignum timonense (part 1 of 4)
KEGG pathway atim01100
Organism: Actinotignum timonense (Prokaryotes > Bacteria > Actinomycetota > Actinotignum)
Projected from a reference pathway through KEGG orthologs, so not all of it need apply to this organism.
Class: Pathway map

## Fatty acid biosynthesis, elongation (module M00083, complete in this genome)
Step 1: Acetyl-[acyl-carrier protein] + Malonyl-[acyl-carrier protein] <=> Acetoacetyl-[acp]. Acetyl-[acyl-carrier protein] + Malonyl-[acyl-carrier protein] <=> Acetoacetyl-[acp] + CO2 + Acyl-carrier protein (R04355, EC 2.3.1.-). Catalysed by fatty acid synthase, bacteria type: CYJ17_0008170.
Step 2: Acetoacetyl-[acp] <=> (3R)-3-Hydroxybutanoyl-[acyl-carrier protein]. (3R)-3-Hydroxybutanoyl-[acyl-carrier protein] + NADP+ <=> Acetoacetyl-[acp] + NADPH + H+ (R04533, EC 1.1.1.100, 2.3.1.-). Catalysed by 3-oxoacyl-[acyl-carrier protein] reductase: CYJ17_0004575, CYJ17_0006190; fatty acid synthase, bacteria type: CYJ17_0008170.
Step 3: (3R)-3-Hydroxybutanoyl-[acyl-carrier protein] <=> But-2-enoyl-[acyl-carrier protein]. (3R)-3-Hydroxybutanoyl-[acyl-carrier protein] <=> But-2-enoyl-[acyl-carrier protein] + H2O (R04428, EC 2.3.1.-). Catalysed by fatty acid synthase, bacteria type: CYJ17_0008170.
Step 4: But-2-enoyl-[acyl-carrier protein] <=> Butyryl-[acp]. Butyryl-[acp] + NAD+ <=> But-2-enoyl-[acyl-carrier protein] + NADH + H+ (R04429, EC 2.3.1.-). Catalysed by fatty acid synthase, bacteria type: CYJ17_0008170.
Step 5: Butyryl-[acp] + Malonyl-[acyl-carrier protein] <=> 3-Oxohexanoyl-[acp]. Butyryl-[acp] + Malonyl-[acyl-carrier protein] <=> 3-Oxohexanoyl-[acp] + CO2 + Acyl-carrier protein (R04952, EC 2.3.1.-). Catalysed by fatty acid synthase, bacteria type: CYJ17_0008170.
Step 6: 3-Oxohexanoyl-[acp] <=> (3R)-3-Hydroxyhexanoyl-[acyl-carrier protein]. (3R)-3-Hydroxyhexanoyl-[acyl-carrier protein] + NADP+ <=> 3-Oxohexanoyl-[acp] + NADPH + H+ (R04953, EC 1.1.1.100, 2.3.1.-). Catalysed by 3-oxoacyl-[acyl-carrier protein] reductase: CYJ17_0004575, CYJ17_0006190; fatty acid synthase, bacteria type: CYJ17_0008170.
Step 7: (3R)-3-Hydroxyhexanoyl-[acyl-carrier protein] <=> trans-Hex-2-enoyl-[acp]. (3R)-3-Hydroxyhexanoyl-[acyl-carrier protein] <=> trans-Hex-2-enoyl-[acp] + H2O (R04954, EC 2.3.1.-). Catalysed by fatty acid synthase, bacteria type: CYJ17_0008170.
Step 8: trans-Hex-2-enoyl-[acp] <=> Hexanoyl-[acp]. Hexanoyl-[acp] + NAD+ <=> trans-Hex-2-enoyl-[acp] + NADH + H+ (R04955, EC 2.3.1.-). Catalysed by fatty acid synthase, bacteria type: CYJ17_0008170.
Step 9: Hexanoyl-[acp] + Malonyl-[acyl-carrier protein] <=> 3-Oxooctanoyl-[acp]. Hexanoyl-[acp] + Malonyl-[acyl-carrier protein] <=> 3-Oxooctanoyl-[acp] + CO2 + Acyl-carrier protein (R04957, EC 2.3.1.-). Catalysed by fatty acid synthase, bacteria type: CYJ17_0008170.
Step 10: 3-Oxooctanoyl-[acp] <=> (3R)-3-Hydroxyoctanoyl-[acyl-carrier protein]. (3R)-3-Hydroxyoctanoyl-[acyl-carrier protein] + NADP+ <=> 3-Oxooctanoyl-[acp] + NADPH + H+ (R04536, EC 1.1.1.100, 2.3.1.-). Catalysed by 3-oxoacyl-[acyl-carrier protein] reductase: CYJ17_0004575, CYJ17_0006190; fatty acid synthase, bacteria type: CYJ17_0008170.
Step 11: (3R)-3-Hydroxyoctanoyl-[acyl-carrier protein] <=> trans-Oct-2-enoyl-[acp]. (3R)-3-Hydroxyoctanoyl-[acyl-carrier protein] <=> trans-Oct-2-enoyl-[acp] + H2O (R04537, EC 2.3.1.-). Catalysed by fatty acid synthase, bacteria type: CYJ17_0008170.
Step 12: trans-Oct-2-enoyl-[acp] <=> Octanoyl-[acp]. Octanoyl-[acp] + NAD+ <=> trans-Oct-2-enoyl-[acp] + NADH + H+ (R04958, EC 2.3.1.-). Catalysed by fatty acid synthase, bacteria type: CYJ17_0008170.
Step 13: Octanoyl-[acp] + Malonyl-[acyl-carrier protein] <=> 3-Oxodecanoyl-[acp]. Octanoyl-[acp] + Malonyl-[acyl-carrier protein] <=> 3-Oxodecanoyl-[acp] + CO2 + Acyl-carrier protein (R04960, EC 2.3.1.-). Catalysed by fatty acid synthase, bacteria type: CYJ17_0008170.
Step 14: 3-Oxodecanoyl-[acp] <=> (3R)-3-Hydroxydecanoyl-[acyl-carrier protein]. (3R)-3-Hydroxydecanoyl-[acyl-carrier protein] + NADP+ <=> 3-Oxodecanoyl-[acp] + NADPH (R04534, EC 1.1.1.100, 2.3.1.-). Catalysed by 3-oxoacyl-[acyl-carrier protein] reductase: CYJ17_0004575, CYJ17_0006190; fatty acid synthase, bacteria type: CYJ17_0008170.
Step 15: (3R)-3-Hydroxydecanoyl-[acyl-carrier protein] <=> trans-Dec-2-enoyl-[acp]. (3R)-3-Hydroxydecanoyl-[acyl-carrier protein] <=> trans-Dec-2-enoyl-[acp] + H2O (R04535, EC 2.3.1.-). Catalysed by fatty acid synthase, bacteria type: CYJ17_0008170.
Step 16: trans-Dec-2-enoyl-[acp] <=> Decanoyl-[acp]. Decanoyl-[acp] + NAD+ <=> trans-Dec-2-enoyl-[acp] + NADH + H+ (R04961, EC 2.3.1.-). Catalysed by fatty acid synthase, bacteria type: CYJ17_0008170.
Step 17: Decanoyl-[acp] + Malonyl-[acyl-carrier protein] <=> 3-Oxododecanoyl-[acp]. Decanoyl-[acp] + Malonyl-[acyl-carrier protein] <=> 3-Oxododecanoyl-[acp] + CO2 + Acyl-carrier protein (R04963, EC 2.3.1.-). Catalysed by fatty acid synthase, bacteria type: CYJ17_0008170.
Step 18: 3-Oxododecanoyl-[acp] <=> (3R)-3-Hydroxydodecanoyl-[acyl-carrier protein]. (3R)-3-Hydroxydodecanoyl-[acyl-carrier protein] + NADP+ <=> 3-Oxododecanoyl-[acp] + NADPH + H+ (R04964, EC 1.1.1.100, 2.3.1.-). Catalysed by 3-oxoacyl-[acyl-carrier protein] reductase: CYJ17_0004575, CYJ17_0006190; fatty acid synthase, bacteria type: CYJ17_0008170.
Step 19: (3R)-3-Hydroxydodecanoyl-[acyl-carrier protein] <=> trans-Dodec-2-enoyl-[acp]. (3R)-3-Hydroxydodecanoyl-[acyl-carrier protein] <=> trans-Dodec-2-enoyl-[acp] + H2O (R04965, EC 2.3.1.-). Catalysed by fatty acid synthase, bacteria type: CYJ17_0008170.
Step 20: trans-Dodec-2-enoyl-[acp] <=> Dodecanoyl-[acyl-carrier protein]. Dodecanoyl-[acyl-carrier protein] + NAD+ <=> trans-Dodec-2-enoyl-[acp] + NADH + H+ (R04724, EC 2.3.1.-). Catalysed by fatty acid synthase, bacteria type: CYJ17_0008170.
Step 21: Dodecanoyl-[acyl-carrier protein] + Malonyl-[acyl-carrier protein] <=> 3-Oxotetradecanoyl-[acp]. Dodecanoyl-[acyl-carrier protein] + Malonyl-[acyl-carrier protein] <=> 3-Oxotetradecanoyl-[acp] + CO2 + Acyl-carrier protein (R04726, EC 2.3.1.-). Catalysed by fatty acid synthase, bacteria type: CYJ17_0008170.
Step 22: 3-Oxotetradecanoyl-[acp] <=> (3R)-3-Hydroxytetradecanoyl-[acyl-carrier protein]. (3R)-3-Hydroxytetradecanoyl-[acyl-carrier protein] + NADP+ <=> 3-Oxotetradecanoyl-[acp] + NADPH + H+ (R04566, EC 1.1.1.100, 2.3.1.-). Catalysed by 3-oxoacyl-[acyl-carrier protein] reductase: CYJ17_0004575, CYJ17_0006190; fatty acid synthase, bacteria type: CYJ17_0008170.
Step 23: (3R)-3-Hydroxytetradecanoyl-[acyl-carrier protein] <=> trans-Tetradec-2-enoyl-[acp]. (3R)-3-Hydroxytetradecanoyl-[acyl-carrier protein] <=> trans-Tetradec-2-enoyl-[acp] + H2O (R04568, EC 2.3.1.-). Catalysed by fatty acid synthase, bacteria type: CYJ17_0008170.
Step 24: trans-Tetradec-2-enoyl-[acp] <=> Tetradecanoyl-[acp]. Tetradecanoyl-[acp] + NAD+ <=> trans-Tetradec-2-enoyl-[acp] + NADH + H+ (R04966, EC 2.3.1.-). Catalysed by fatty acid synthase, bacteria type: CYJ17_0008170.
Step 25: Tetradecanoyl-[acp] + Malonyl-[acyl-carrier protein] <=> 3-Oxohexadecanoyl-[acp]. Tetradecanoyl-[acp] + Malonyl-[acyl-carrier protein] <=> 3-Oxohexadecanoyl-[acp] + CO2 + Acyl-carrier protein (R04968, EC 2.3.1.-). Catalysed by fatty acid synthase, bacteria type: CYJ17_0008170.
Step 26: 3-Oxohexadecanoyl-[acp] <=> (3R)-3-Hydroxypalmitoyl-[acyl-carrier protein]. (3R)-3-Hydroxypalmitoyl-[acyl-carrier protein] + NADP+ <=> 3-Oxohexadecanoyl-[acp] + NADPH + H+ (R04543, EC 1.1.1.100, 2.3.1.-). Catalysed by 3-oxoacyl-[acyl-carrier protein] reductase: CYJ17_0004575, CYJ17_0006190; fatty acid synthase, bacteria type: CYJ17_0008170.
Step 27: (3R)-3-Hydroxypalmitoyl-[acyl-carrier protein] <=> trans-Hexadec-2-enoyl-[acp]. (3R)-3-Hydroxypalmitoyl-[acyl-carrier protein] <=> trans-Hexadec-2-enoyl-[acp] + H2O (R04544, EC 2.3.1.-). Catalysed by fatty acid synthase, bacteria type: CYJ17_0008170.
Step 28: trans-Hexadec-2-enoyl-[acp] <=> Hexadecanoyl-[acp]. Hexadecanoyl-[acp] + NAD+ <=> trans-Hexadec-2-enoyl-[acp] + NADH + H+ (R04969, EC 2.3.1.-). Catalysed by fatty acid synthase, bacteria type: CYJ17_0008170.

## Valine/isoleucine biosynthesis, pyruvate => valine / 2-oxobutanoate => isoleucine (module M00019, complete in this genome)
Step 1: Pyruvate <=> (S)-2-Acetolactate. (S)-2-Acetolactate + CO2 <=> 2 Pyruvate (R00226, EC 2.2.1.6). Catalysed by acetolactate synthase I/II/III large subunit: CYJ17_0004785; acetolactate synthase I/III small subunit: ilvN (CYJ17_0004790).
Step 2: (S)-2-Acetolactate <=> 3-Hydroxy-3-methyl-2-oxobutanoic acid (R05071, EC 1.1.1.86). Catalysed by ketol-acid reductoisomerase: ilvC (CYJ17_0004795).
Step 3: 3-Hydroxy-3-methyl-2-oxobutanoic acid => (R)-2,3-Dihydroxy-3-methylbutanoate. (R)-2,3-Dihydroxy-3-methylbutanoate + NADP+ <=> 3-Hydroxy-3-methyl-2-oxobutanoic acid + NADPH + H+ (R04440, EC 1.1.1.86). Catalysed by ketol-acid reductoisomerase: ilvC.
Alternative to steps 2-3: (S)-2-Acetolactate => (R)-2,3-Dihydroxy-3-methylbutanoate. (R)-2,3-Dihydroxy-3-methylbutanoate + NADP+ <=> (S)-2-Acetolactate + NADPH + H+ (R04439, EC 1.1.1.86). Catalysed by ketol-acid reductoisomerase: ilvC.
Step 4: (R)-2,3-Dihydroxy-3-methylbutanoate <=> 3-Methyl-2-oxobutanoic acid. (R)-2,3-Dihydroxy-3-methylbutanoate <=> 3-Methyl-2-oxobutanoic acid + H2O (R04441, EC 4.2.1.9). Catalysed by dihydroxy-acid dehydratase: ilvD (CYJ17_0004775).
Step 5: 3-Methyl-2-oxobutanoic acid <=> L-Valine. L-Valine + 2-Oxoglutarate <=> 3-Methyl-2-oxobutanoic acid + L-Glutamate (R01214, EC 2.6.1.42). Catalysed by branched-chain amino acid aminotransferase: CYJ17_0004825.
Step 6: New starting compound: 2-Oxobutanoate <=> (S)-2-Aceto-2-hydroxybutanoate. Pyruvate + 2-Oxobutanoate <=> (S)-2-Aceto-2-hydroxybutanoate + CO2 (R08648, EC 2.2.1.6). Catalysed by acetolactate synthase I/II/III large subunit: CYJ17_0004785; acetolactate synthase I/III small subunit: ilvN.
Step 7: (S)-2-Aceto-2-hydroxybutanoate <=> (R)-3-Hydroxy-3-methyl-2-oxopentanoate (R05069, EC 1.1.1.86). Catalysed by ketol-acid reductoisomerase: ilvC.
Step 8: (R)-3-Hydroxy-3-methyl-2-oxopentanoate => (R)-2,3-Dihydroxy-3-methylpentanoate. (R)-2,3-Dihydroxy-3-methylpentanoate + NADP+ <=> (R)-3-Hydroxy-3-methyl-2-oxopentanoate + NADPH + H+ (R05068, EC 1.1.1.86). Catalysed by ketol-acid reductoisomerase: ilvC.
Step 9: (R)-2,3-Dihydroxy-3-methylpentanoate <=> (S)-3-Methyl-2-oxopentanoic acid. (R)-2,3-Dihydroxy-3-methylpentanoate <=> (S)-3-Methyl-2-oxopentanoic acid + H2O (R05070, EC 4.2.1.9). Catalysed by dihydroxy-acid dehydratase: ilvD.
Step 10: (S)-3-Methyl-2-oxopentanoic acid <=> L-Isoleucine. L-Isoleucine + 2-Oxoglutarate <=> (S)-3-Methyl-2-oxopentanoic acid + L-Glutamate (R02199, EC 2.6.1.42). Catalysed by branched-chain amino acid aminotransferase: CYJ17_0004825.

## Glycolysis (Embden-Meyerhof pathway), glucose => pyruvate (module M00001, complete in this genome)
Step 1: alpha-D-Glucose <=> alpha-D-Glucose 6-phosphate. ATP + alpha-D-Glucose <=> ADP + alpha-D-Glucose 6-phosphate (R01786, EC 2.7.1.2). Catalysed by glucokinase: CYJ17_0001720, CYJ17_0003355. Alternatively: Polyphosphate + alpha-D-Glucose <=> Polyphosphate + alpha-D-Glucose 6-phosphate (R02189, EC 2.7.1.63). Catalysed by polyphosphate glucokinase: CYJ17_0008585.
Step 2: alpha-D-Glucose 6-phosphate <=> D-Fructose 6-phosphate (R13199, EC 5.3.1.9). Catalysed by glucose-6-phosphate isomerase: pgi (CYJ17_0008205).
Step 3: D-Fructose 6-phosphate <=> D-Fructose 1,6-bisphosphate. ATP + D-Fructose 6-phosphate <=> ADP + D-Fructose 1,6-bisphosphate (R00756, EC 2.7.1.11). Catalysed by ATP-dependent phosphofructokinase / diphosphate-dependent phosphofructokinase: CYJ17_0002420.
Step 4: D-Fructose 1,6-bisphosphate <=> Glycerone phosphate + D-Glyceraldehyde 3-phosphate (R01068, EC 4.1.2.13). Catalysed by fructose-bisphosphate aldolase, class II: fbaA (CYJ17_0001525).
Step 5: Glycerone phosphate <=> D-Glyceraldehyde 3-phosphate. D-Glyceraldehyde 3-phosphate <=> Glycerone phosphate (R01015, EC 5.3.1.1). Catalysed by triosephosphate isomerase (TIM): tpiA (CYJ17_0006985).
Step 6: D-Glyceraldehyde 3-phosphate <=> 3-Phospho-D-glyceroyl phosphate. D-Glyceraldehyde 3-phosphate + Orthophosphate + NAD+ <=> 3-Phospho-D-glyceroyl phosphate + NADH + H+ (R01061, EC 1.2.1.12). Catalysed by glyceraldehyde 3-phosphate dehydrogenase (phosphorylating): gap (CYJ17_0006995).
Step 7: 3-Phospho-D-glyceroyl phosphate <=> 3-Phospho-D-glycerate. ATP + 3-Phospho-D-glycerate <=> ADP + 3-Phospho-D-glyceroyl phosphate (R01512, EC 2.7.2.3). Catalysed by phosphoglycerate kinase: CYJ17_0006990.
Step 8: 3-Phospho-D-glycerate <=> 2-Phospho-D-glycerate. 2-Phospho-D-glycerate <=> 3-Phospho-D-glycerate (R01518, EC 5.4.2.11). Catalysed by 2,3-bisphosphoglycerate-dependent phosphoglycerate mutase: CYJ17_0000460.
Step 9: 2-Phospho-D-glycerate <=> Phosphoenolpyruvate. 2-Phospho-D-glycerate <=> Phosphoenolpyruvate + H2O (R00658, EC 4.2.1.11). Catalysed by enolase 1/2/3: eno (CYJ17_0009420).
Step 10: Phosphoenolpyruvate <=> Pyruvate. ATP + Pyruvate <=> ADP + Phosphoenolpyruvate (R00200, EC 2.7.1.40). Catalysed by pyruvate kinase: pyk (CYJ17_0007075).

## Lysine biosynthesis, DAP dehydrogenase pathway, aspartate => lysine (module M00526, complete in this genome)
Step 1: L-Aspartate <=> 4-Phospho-L-aspartate. ATP + L-Aspartate <=> ADP + 4-Phospho-L-aspartate (R00480, EC 2.7.2.4). Catalysed by aspartate kinase: CYJ17_0000335.
Step 2: 4-Phospho-L-aspartate <=> L-Aspartate 4-semialdehyde. L-Aspartate 4-semialdehyde + Orthophosphate + NADP+ <=> 4-Phospho-L-aspartate + NADPH + H+ (R02291, EC 1.2.1.11). Catalysed by aspartate-semialdehyde dehydrogenase: CYJ17_0000330.
Step 3: L-Aspartate 4-semialdehyde <=> (2S,4S)-4-Hydroxy-2,3,4,5-tetrahydrodipicolinate. L-Aspartate 4-semialdehyde + Pyruvate <=> (2S,4S)-4-Hydroxy-2,3,4,5-tetrahydrodipicolinate + H2O (R10147, EC 4.3.3.7). Catalysed by 4-hydroxy-tetrahydrodipicolinate synthase: CYJ17_0001725, dapA (CYJ17_0002630), dapA (CYJ17_0005670).
Step 4: (2S,4S)-4-Hydroxy-2,3,4,5-tetrahydrodipicolinate <=> 2,3,4,5-Tetrahydrodipicolinate. 2,3,4,5-Tetrahydrodipicolinate + NAD+ + H2O <=> (2S,4S)-4-Hydroxy-2,3,4,5-tetrahydrodipicolinate + NADH + H+ (R04198, EC 1.17.1.8). Catalysed by 4-hydroxy-tetrahydrodipicolinate reductase: dapB (CYJ17_0005665). Alternatively: 2,3,4,5-Tetrahydrodipicolinate + NADP+ + H2O <=> (2S,4S)-4-Hydroxy-2,3,4,5-tetrahydrodipicolinate + NADPH + H+ (R04199, EC 1.17.1.8). Catalysed by 4-hydroxy-tetrahydrodipicolinate reductase: dapB.
Step 5: 2,3,4,5-Tetrahydrodipicolinate <=> L-2-Amino-6-oxoheptanedioate. L-2-Amino-6-oxoheptanedioate <=> 2,3,4,5-Tetrahydrodipicolinate + H2O (R04336). Non-enzymatic.
Step 6: L-2-Amino-6-oxoheptanedioate <=> meso-2,6-Diaminoheptanedioate. meso-2,6-Diaminoheptanedioate + NADP+ + H2O <=> L-2-Amino-6-oxoheptanedioate + Ammonia + NADPH + H+ (R02755, EC 1.4.1.16). Catalysed by diaminopimelate dehydrogenase: CYJ17_0001880.
Step 7: meso-2,6-Diaminoheptanedioate <=> L-Lysine. meso-2,6-Diaminoheptanedioate <=> L-Lysine + CO2 (R00451, EC 4.1.1.20). Catalysed by diaminopimelate decarboxylase: lysA (CYJ17_0004030).

## C5 isoprenoid biosynthesis, mevalonate pathway (module M00095, complete in this genome)
Step 1: Acetyl-CoA <=> Acetoacetyl-CoA. 2 Acetyl-CoA <=> CoA + Acetoacetyl-CoA (R00238, EC 2.3.1.9). Catalysed by acetyl-CoA C-acetyltransferase: CYJ17_0004815.
Step 2: Acetoacetyl-CoA + Acetyl-CoA <=> (S)-3-Hydroxy-3-methylglutaryl-CoA. (S)-3-Hydroxy-3-methylglutaryl-CoA + CoA <=> Acetyl-CoA + H2O + Acetoacetyl-CoA (R01978, EC 2.3.3.10). Catalysed by hydroxymethylglutaryl-CoA synthase: CYJ17_0005015.
Step 3: (S)-3-Hydroxy-3-methylglutaryl-CoA <=> (R)-Mevalonate. (R)-Mevalonate + CoA + 2 NADP+ <=> (S)-3-Hydroxy-3-methylglutaryl-CoA + 2 NADPH + 2 H+ (R02082, EC 1.1.1.34). Catalysed by hydroxymethylglutaryl-CoA reductase (NADPH): CYJ17_0005010.
Step 4: (R)-Mevalonate <=> (R)-5-Phosphomevalonate. ATP + (R)-Mevalonate <=> ADP + (R)-5-Phosphomevalonate (R02245, EC 2.7.1.36). Catalysed by mevalonate kinase: mvk (CYJ17_0004955).
Step 5: (R)-5-Phosphomevalonate <=> (R)-5-Diphosphomevalonate. ATP + (R)-5-Phosphomevalonate <=> ADP + (R)-5-Diphosphomevalonate (R03245, EC 2.7.4.2). Catalysed by phosphomevalonate kinase: CYJ17_0004965.
Step 6: (R)-5-Diphosphomevalonate <=> Isopentenyl diphosphate. ATP + (R)-5-Diphosphomevalonate <=> ADP + Orthophosphate + Isopentenyl diphosphate + CO2 (R01121, EC 4.1.1.33). Catalysed by diphosphomevalonate decarboxylase: mvaD (CYJ17_0004960).
Step 7: Isopentenyl diphosphate <=> Dimethylallyl diphosphate (R01123, EC 5.3.3.2). Catalysed by isopentenyl-diphosphate Delta-isomerase: fni (CYJ17_0004970).

## UDP-MurNAc biosynthesis, Fru-6P => UDP-MurNAc (module M00995, complete in this genome)
Step 1: D-Fructose 6-phosphate <=> D-Glucosamine 6-phosphate. L-Glutamine + D-Fructose 6-phosphate <=> L-Glutamate + D-Glucosamine 6-phosphate (R00768, EC 2.6.1.16). Catalysed by glutamine---fructose-6-phosphate transaminase (isomerizing): glmS (CYJ17_0008470).
Step 2: D-Glucosamine 6-phosphate <=> alpha-D-Glucosamine 1-phosphate. alpha-D-Glucosamine 1-phosphate <=> D-Glucosamine 6-phosphate (R02060, EC 5.4.2.10). Catalysed by phosphoglucosamine mutase: glmM (CYJ17_0008560).
Step 3: alpha-D-Glucosamine 1-phosphate <=> N-Acetyl-alpha-D-glucosamine 1-phosphate. Acetyl-CoA + alpha-D-Glucosamine 1-phosphate <=> CoA + N-Acetyl-alpha-D-glucosamine 1-phosphate (R05332, EC 2.3.1.157). Catalysed by bifunctional UDP-N-acetylglucosamine pyrophosphorylase / glucosamine-1-phosphate N-acetyltransferase: CYJ17_0009465.
Step 4: N-Acetyl-alpha-D-glucosamine 1-phosphate <=> UDP-N-acetyl-alpha-D-glucosamine. UTP + N-Acetyl-alpha-D-glucosamine 1-phosphate <=> Diphosphate + UDP-N-acetyl-alpha-D-glucosamine (R00416, EC 2.7.7.23). Catalysed by bifunctional UDP-N-acetylglucosamine pyrophosphorylase / glucosamine-1-phosphate N-acetyltransferase: CYJ17_0009465.
Step 5: UDP-N-acetyl-alpha-D-glucosamine <=> UDP-N-acetyl-3-(1-carboxyvinyl)-D-glucosamine. Phosphoenolpyruvate + UDP-N-acetyl-alpha-D-glucosamine <=> UDP-N-acetyl-3-(1-carboxyvinyl)-D-glucosamine + Orthophosphate (R00660, EC 2.5.1.7). Catalysed by UDP-N-acetylglucosamine 1-carboxyvinyltransferase: murA (CYJ17_0006160).
Step 6: UDP-N-acetyl-3-(1-carboxyvinyl)-D-glucosamine <=> UDP-N-acetylmuramate. UDP-N-acetylmuramate + NAD+ <=> UDP-N-acetyl-3-(1-carboxyvinyl)-D-glucosamine + NADH + H+ (R03191, EC 1.3.1.98). Catalysed by UDP-N-acetylmuramate dehydrogenase: CYJ17_0008855. Alternatively: UDP-N-acetylmuramate + NADP+ <=> UDP-N-acetyl-3-(1-carboxyvinyl)-D-glucosamine + NADPH + H+ (R03192, EC 1.3.1.98). Catalysed by UDP-N-acetylmuramate dehydrogenase: CYJ17_0008855.

## Tryptophan biosynthesis, chorismate => tryptophan (module M00023, complete in this genome)
Step 1: Chorismate <=> Anthranilate. Chorismate + Ammonia <=> Anthranilate + Pyruvate + H2O (R00985, EC 4.1.3.27). Catalysed by anthranilate synthase component I: CYJ17_0003215; anthranilate synthase component II: CYJ17_0003220. Alternatively: Chorismate + L-Glutamine <=> Anthranilate + Pyruvate + L-Glutamate (R00986, EC 4.1.3.27). Catalysed by anthranilate synthase component I: CYJ17_0003215; anthranilate synthase component II: CYJ17_0003220.
Step 2: Anthranilate <=> N-(5-Phospho-D-ribosyl)anthranilate. N-(5-Phospho-D-ribosyl)anthranilate + Diphosphate <=> Anthranilate + 5-Phospho-alpha-D-ribose 1-diphosphate (R01073, EC 2.4.2.18). Catalysed by anthranilate phosphoribosyltransferase: trpD (CYJ17_0008300).
Step 3: N-(5-Phospho-D-ribosyl)anthranilate <=> 1-(2-Carboxyphenylamino)-1-deoxy-D-ribulose 5-phosphate (R03509, EC 5.3.1.24). Catalysed by phosphoribosyl isomerase A: CYJ17_0006510.
Step 4: 1-(2-Carboxyphenylamino)-1-deoxy-D-ribulose 5-phosphate <=> Indoleglycerol phosphate. 1-(2-Carboxyphenylamino)-1-deoxy-D-ribulose 5-phosphate <=> Indoleglycerol phosphate + CO2 + H2O (R03508, EC 4.1.1.48). Catalysed by indole-3-glycerol phosphate synthase: CYJ17_0007085, trpC (CYJ17_0008295).
Step 5: Indoleglycerol phosphate <=> L-Tryptophan. L-Serine + Indoleglycerol phosphate <=> L-Tryptophan + D-Glyceraldehyde 3-phosphate + H2O (R02722, EC 4.2.1.20). Catalysed by tryptophan synthase alpha chain: trpA (CYJ17_0008285); tryptophan synthase beta chain: trpB (CYJ17_0008290).

## Threonine biosynthesis, aspartate => homoserine => threonine (module M00018, complete in this genome)
Step 1: L-Aspartate <=> 4-Phospho-L-aspartate. Reaction R00480 (CYJ17_0000335), as in step 1 of module M00526.
Step 2: 4-Phospho-L-aspartate <=> L-Aspartate 4-semialdehyde. Reaction R02291 (CYJ17_0000330), as in step 2 of module M00526.
Step 3: L-Aspartate 4-semialdehyde <=> L-Homoserine. L-Homoserine + NAD+ <=> L-Aspartate 4-semialdehyde + NADH + H+ (R01773, EC 1.1.1.3). Catalysed by homoserine dehydrogenase: CYJ17_0004040. Alternatively: L-Homoserine + NADP+ <=> L-Aspartate 4-semialdehyde + NADPH + H+ (R01775, EC 1.1.1.3). Catalysed by homoserine dehydrogenase: CYJ17_0004040.
Step 4: L-Homoserine <=> O-Phospho-L-homoserine. ATP + L-Homoserine <=> ADP + O-Phospho-L-homoserine (R01771, EC 2.7.1.39). Catalysed by homoserine kinase: thrB (CYJ17_0004045).
Step 5: O-Phospho-L-homoserine <=> L-Threonine. O-Phospho-L-homoserine + H2O <=> L-Threonine + Orthophosphate (R01466, EC 4.2.3.1). Catalysed by threonine synthase: CYJ17_0000030.

## Glucuronate degradation, glucuronate => pyruvate + glyceraldehyde-3P (module M00061, complete in this genome)
Step 1: D-Glucuronate <=> D-Fructuronate (R01482, EC 5.3.1.12). Catalysed by glucuronate isomerase: uxaC (CYJ17_0006545).
Step 2: D-Fructuronate <=> D-Mannonate. D-Mannonate + NAD+ <=> D-Fructuronate + NADH + H+ (R02454, EC 1.1.1.57). Catalysed by fructuronate reductase: CYJ17_0006915.
Step 3: D-Mannonate <=> 2-Dehydro-3-deoxy-D-gluconate. D-Mannonate <=> 2-Dehydro-3-deoxy-D-gluconate + H2O (R05606, EC 4.2.1.8). Catalysed by mannonate dehydratase: uxuA (CYJ17_0006910).
Step 4: 2-Dehydro-3-deoxy-D-gluconate <=> 2-Dehydro-3-deoxy-6-phospho-D-gluconate. ATP + 2-Dehydro-3-deoxy-D-gluconate <=> ADP + 2-Dehydro-3-deoxy-6-phospho-D-gluconate (R01541, EC 2.7.1.45). Catalysed by 2-dehydro-3-deoxygluconokinase: CYJ17_0001420, CYJ17_0002890, CYJ17_0006900.
Step 5: 2-Dehydro-3-deoxy-6-phospho-D-gluconate <=> Pyruvate + D-Glyceraldehyde 3-phosphate. 2-Dehydro-3-deoxy-6-phospho-D-gluconate <=> D-Glyceraldehyde 3-phosphate + Pyruvate (R05605, EC 4.1.2.14). Catalysed by 2-dehydro-3-deoxyphosphogluconate aldolase / (4S)-4-hydroxy-2-oxoglutarate aldolase: eda (CYJ17_0006905).

## Pentose phosphate pathway, non-oxidative phase, fructose-6P => ribose-5P (module M00007, complete in this genome)
Step 1: D-Fructose 6-phosphate + D-Glyceraldehyde 3-phosphate <=> D-Erythrose 4-phosphate + D-Xylulose 5-phosphate (R01067, EC 2.2.1.1). Catalysed by transketolase: tkt (CYJ17_0006965).
Step 2: D-Erythrose 4-phosphate + D-Fructose 6-phosphate <=> Sedoheptulose 7-phosphate + D-Glyceraldehyde 3-phosphate. Sedoheptulose 7-phosphate + D-Glyceraldehyde 3-phosphate <=> D-Erythrose 4-phosphate + D-Fructose 6-phosphate (R08575, EC 2.2.1.2). Catalysed by transaldolase: tal (CYJ17_0004490).
Step 3: Sedoheptulose 7-phosphate + D-Glyceraldehyde 3-phosphate <=> D-Ribose 5-phosphate + D-Xylulose 5-phosphate (R01641, EC 2.2.1.1). Catalysed by transketolase: tkt.
Step 4: D-Xylulose 5-phosphate <=> D-Ribulose 5-phosphate. D-Ribulose 5-phosphate <=> D-Xylulose 5-phosphate (R01529, EC 5.1.3.1). Catalysed by ribulose-phosphate 3-epimerase: rpe (CYJ17_0006705).
Step 5: D-Ribulose 5-phosphate <=> D-Ribose 5-phosphate. D-Ribose 5-phosphate <=> D-Ribulose 5-phosphate (R01056, EC 5.3.1.6). Catalysed by ribose 5-phosphate isomerase B: CYJ17_0001095, CYJ17_0005165.

## Coenzyme A biosynthesis, pantothenate => CoA (module M00120, complete in this genome)
Step 1: Pantothenate <=> D-4'-Phosphopantothenate. ATP + Pantothenate <=> ADP + D-4'-Phosphopantothenate (R03018, EC 2.7.1.33). Catalysed by type I pantothenate kinase: coaA (CYJ17_0008555).
Step 2: D-4'-Phosphopantothenate <=> (R)-4'-Phosphopantothenoyl-L-cysteine. CTP + D-4'-Phosphopantothenate + L-Cysteine <=> CMP + Diphosphate + (R)-4'-Phosphopantothenoyl-L-cysteine (R04231, EC 6.3.2.5). Catalysed by phosphopantothenoylcysteine decarboxylase / phosphopantothenate---cysteine ligase: coaBC (CYJ17_0006680).
Step 3: (R)-4'-Phosphopantothenoyl-L-cysteine <=> Pantetheine 4'-phosphate. (R)-4'-Phosphopantothenoyl-L-cysteine <=> Pantetheine 4'-phosphate + CO2 (R03269, EC 4.1.1.36). Catalysed by phosphopantothenoylcysteine decarboxylase / phosphopantothenate---cysteine ligase: coaBC.
Step 4: Pantetheine 4'-phosphate <=> Dephospho-CoA. ATP + Pantetheine 4'-phosphate <=> Diphosphate + Dephospho-CoA (R03035, EC 2.7.7.3). Catalysed by pantetheine-phosphate adenylyltransferase: coaD (CYJ17_0006210).
Step 5: Dephospho-CoA <=> CoA. ATP + Dephospho-CoA <=> ADP + CoA (R00130, EC 2.7.1.24). Catalysed by dephospho-CoA kinase: coaE (CYJ17_0007050).

## Galactose degradation, Leloir pathway, galactose => alpha-D-glucose-1P (module M00632, complete in this genome)
Step 1: D-Galactose <=> alpha-D-Galactose (R10619, EC 5.1.3.3). Catalysed by aldose 1-epimerase: CYJ17_0001210, CYJ17_0001255, CYJ17_0006360.
Step 2: alpha-D-Galactose <=> alpha-D-Galactose 1-phosphate. ATP + alpha-D-Galactose <=> ADP + alpha-D-Galactose 1-phosphate (R01092, EC 2.7.1.6). Catalysed by galactokinase: galK (CYJ17_0004630).
Step 3: alpha-D-Galactose 1-phosphate + UDP-glucose <=> UDP-alpha-D-galactose + D-Glucose 1-phosphate. UDP-glucose + alpha-D-Galactose 1-phosphate <=> D-Glucose 1-phosphate + UDP-alpha-D-galactose (R00955, EC 2.7.7.12). Catalysed by UDPglucose--hexose-1-phosphate uridylyltransferase: CYJ17_0004640.
Step 4: UDP-alpha-D-galactose <=> UDP-glucose. UDP-glucose <=> UDP-alpha-D-galactose (R00291, EC 5.1.3.2). Catalysed by UDP-glucose 4-epimerase: galE (CYJ17_0004635).

## Leucine biosynthesis, 2-oxoisovalerate => 2-oxoisocaproate (module M00432, complete in this genome)
Step 1: 3-Methyl-2-oxobutanoic acid + Acetyl-CoA <=> alpha-Isopropylmalate. alpha-Isopropylmalate + CoA <=> Acetyl-CoA + 3-Methyl-2-oxobutanoic acid + H2O (R01213, EC 2.3.3.13). Catalysed by 2-isopropylmalate synthase: CYJ17_0006485.
Step 2: alpha-Isopropylmalate => (2R,3S)-3-Isopropylmalate. alpha-Isopropylmalate <=> 2-Isopropylmaleate + H2O (R03968, EC 4.2.1.33). Catalysed by 3-isopropylmalate/(R)-2-methylmalate dehydratase large subunit: leuC (CYJ17_0006150); 3-isopropylmalate/(R)-2-methylmalate dehydratase small subunit: leuD (CYJ17_0006155). Then: (2R,3S)-3-Isopropylmalate <=> 2-Isopropylmaleate + H2O (R04001, EC 4.2.1.33). Catalysed by 3-isopropylmalate/(R)-2-methylmalate dehydratase large subunit: leuC; 3-isopropylmalate/(R)-2-methylmalate dehydratase small subunit: leuD.
Step 3: (2R,3S)-3-Isopropylmalate <=> 4-Methyl-2-oxopentanoate. (2R,3S)-3-Isopropylmalate + NAD+ <=> (2S)-2-Isopropyl-3-oxosuccinate + NADH + H+ (R04426, EC 1.1.1.85). Catalysed by 3-isopropylmalate dehydrogenase: CYJ17_0004820. Then: 4-Methyl-2-oxopentanoate + CO2 <=> (2S)-2-Isopropyl-3-oxosuccinate (R01652). Non-enzymatic.

## dTDP-L-Rha biosynthesis, Glc-1P => dTDP-L-Rha (module M00793, complete in this genome)
Step 1: D-Glucose 1-phosphate <=> dTDP-glucose. dTTP + D-Glucose 1-phosphate <=> Diphosphate + dTDP-glucose (R02328, EC 2.7.7.24). Catalysed by glucose-1-phosphate thymidylyltransferase: rfbA (CYJ17_0008945).
Step 2: dTDP-glucose <=> dTDP-4-oxo-6-deoxy-D-glucose. dTDP-glucose <=> dTDP-4-oxo-6-deoxy-D-glucose + H2O (R06513, EC 4.2.1.46). Catalysed by dTDP-glucose 4,6-dehydratase: rfbB (CYJ17_0009075).
Step 3: dTDP-4-oxo-6-deoxy-D-glucose <=> dTDP-4-dehydro-beta-L-rhamnose (R06514, EC 5.1.3.13). Catalysed by dTDP-4-dehydrorhamnose 3,5-epimerase: rfbC (CYJ17_0008960).
Step 4: dTDP-4-dehydro-beta-L-rhamnose <=> dTDP-L-rhamnose. dTDP-L-rhamnose + NADP+ <=> dTDP-4-dehydro-beta-L-rhamnose + NADPH + H+ (R02777, EC 1.1.1.133). Catalysed by dTDP-4-dehydrorhamnose reductase: rfbD (CYJ17_0008950).

## C10-C20 isoprenoid biosynthesis, bacteria (module M00364, complete in this genome)
Step 1: Dimethylallyl diphosphate + Isopentenyl diphosphate <=> Geranyl diphosphate. Dimethylallyl diphosphate + Isopentenyl diphosphate <=> Diphosphate + Geranyl diphosphate (R01658, EC 2.5.1.1). Catalysed by geranylgeranyl diphosphate synthase, type I: CYJ17_0007645.
Step 2: Geranyl diphosphate + Isopentenyl diphosphate <=> trans,trans-Farnesyl diphosphate. Geranyl diphosphate + Isopentenyl diphosphate <=> Diphosphate + trans,trans-Farnesyl diphosphate (R02003, EC 2.5.1.10). Catalysed by geranylgeranyl diphosphate synthase, type I: CYJ17_0007645.
Step 3: trans,trans-Farnesyl diphosphate + Isopentenyl diphosphate <=> Geranylgeranyl diphosphate. trans,trans-Farnesyl diphosphate + Isopentenyl diphosphate <=> Diphosphate + Geranylgeranyl diphosphate (R02061, EC 2.5.1.29). Catalysed by geranylgeranyl diphosphate synthase, type I: CYJ17_0007645.

## Proline biosynthesis, glutamate => proline (module M00015, complete in this genome)
Step 1: L-Glutamate <=> L-Glutamyl 5-phosphate. ATP + L-Glutamate <=> ADP + L-Glutamyl 5-phosphate (R00239, EC 2.7.2.11). Catalysed by glutamate 5-kinase: proB (CYJ17_0006285).
Step 2: L-Glutamyl 5-phosphate <=> L-Glutamate 5-semialdehyde. L-Glutamate 5-semialdehyde + Orthophosphate + NADP+ <=> L-Glutamyl 5-phosphate + NADPH + H+ (R03313, EC 1.2.1.41). Catalysed by glutamate-5-semialdehyde dehydrogenase: CYJ17_0006300.
Step 3: L-Glutamate 5-semialdehyde <=> (S)-1-Pyrroline-5-carboxylate. L-Glutamate 5-semialdehyde <=> (S)-1-Pyrroline-5-carboxylate + H2O (R03314). Non-enzymatic.
Step 4: (S)-1-Pyrroline-5-carboxylate <=> L-Proline. L-Proline + NADP+ <=> (S)-1-Pyrroline-5-carboxylate + NADPH + H+ (R01251, EC 1.5.1.2). Catalysed by pyrroline-5-carboxylate reductase: proC (CYJ17_0005350).

## Arginine biosynthesis, ornithine => arginine (module M00844, complete in this genome)
Step 1: Carbamoyl phosphate + L-Ornithine <=> L-Citrulline. Carbamoyl phosphate + L-Ornithine <=> Orthophosphate + L-Citrulline (R01398, EC 2.1.3.3). Catalysed by ornithine carbamoyltransferase: argF (CYJ17_0009560).
Step 2: L-Citrulline + L-Aspartate <=> N-(L-Arginino)succinate. ATP + L-Citrulline + L-Aspartate <=> AMP + Diphosphate + N-(L-Arginino)succinate (R01954, EC 6.3.4.5). Catalysed by argininosuccinate synthase: CYJ17_0007380.
Step 3: N-(L-Arginino)succinate <=> L-Arginine + Fumarate. N-(L-Arginino)succinate <=> Fumarate + L-Arginine (R01086, EC 4.3.2.1). Catalysed by argininosuccinate lyase: argH (CYJ17_0007365).
